acAMD-5 (celawson87/reverseEcology): Valine, leucine and isoleucine degradation
Organism: an organism or community that the file does not name
10 reactions and 6 genes.
The model file names no subsystems; reactions are grouped by the subsystem or pathway that their identifiers have in BiGG, VMH, KEGG or MetaCyc, so a group may be only a fragment of its pathway.

1. L-Leucine:2-oxoglutarate aminotransferase (rxn00806_c), EC 2.6.1.42, 2.6.1.6, 2.6.1.67
   2-Oxoglutarate + L-Leucine ⇌ L-Glutamate + 4MOP  (cytosol)
   Genes: acAMD-5_CDS_866

2. L-Isoleucine:2-oxoglutarate aminotransferase (rxn01575_c), EC 2.6.1.42
   2-Oxoglutarate + L-Isoleucine ⇌ L-Glutamate + 3MOP  (cytosol)
   Genes: acAMD-5_CDS_866

3. L-Valine:2-oxoglutarate aminotransferase (rxn00903_c), EC 2.6.1.42, 2.6.1.6
   2-Oxoglutarate + L-Valine ⇌ L-Glutamate + 3-Methyl-2-oxobutanoate  (cytosol)
   Genes: acAMD-5_CDS_866

4. 3-methylbutanoyl-CoA:enzyme N6-(dihydrolipoyl)lysine (rxn06586_c), EC 2.3.1.168
   Dihydrolipoamide + Isovaleryl-CoA ⇌ CoA + S-(3-Methylbutanoyl)-dihydrolipoamide-E  (cytosol)
   Genes: acAMD-5_CDS_129

5. Propanoyl-CoA:acetyl-CoA C-acyltransferase (rxn00676_c), EC 2.3.1.16, 2.3.1.9
   Acetyl-CoA + Propionyl-CoA ⇌ CoA + 2-Methylacetoacetyl-CoA  (cytosol)
   Genes: acAMD-5_CDS_1245

6. 2 Methyl 3 oxopropanoyl CoA CoA carbonylmutase (rxn00602_c), EC 5.4.99.2
   L-methylmalonyl-CoA ⇌ Succinyl-CoA  (cytosol)
   Genes: acAMD-5_CDS_465

7. L-Alanine:3-oxopropanoate aminotransferase (rxn02925_c), EC 2.6.1.18
   L-Alanine + 3-Oxo-2-methylpropanoate ⇌ Pyruvate + L-3-Amino-isobutyrate  (cytosol)
   Genes: acAMD-5_CDS_915

8. (S)-2-methylbutanoyl-CoA:enzyme N6-(dihydrolipoyl)lysine (rxn06335_c), EC 2.3.1.168
   Dihydrolipoamide + 2-Methylbutyryl-CoA ⇌ CoA + S-(2-Methylbutanoyl)-dihydrolipoamide-E  (cytosol)
   Genes: acAMD-5_CDS_129

9. 2-methylpropanoyl-CoA:enzyme N6-(dihydrolipoyl)lysine (rxn01925_c), EC 2.3.1.168
   Dihydrolipoamide + Isobutyryl-CoA ⇌ CoA + S-(2-Methylpropionyl)-dihydrolipoamide  (cytosol)
   Genes: acAMD-5_CDS_129

10. 2 Methyl 3 oxopropanoyl CoA 2 epimerase (rxn01996_c), EC 5.1.99.1
   L-methylmalonyl-CoA ⇌ D-methylmalonyl-CoA  (cytosol)
   Genes: acAMD-5_CDS_1244